Path2Models BMID000000140344: Glycolysis / Gluconeogenesis
Organism: Anaplasma phagocytophilum (strain HZ)
20 reactions and 26 genes.
The model assigns no subsystems; reactions are grouped by the KEGG pathway of their KEGG reaction, so a group may be only a fragment of its pathway. Arrows are two-way because the pipeline did not curate directions.

- D-fructofuranose 1,6-bisphosphate(4-) ⇌ D-glyceraldehyde 3-phosphate + glycerone phosphate in the intracellular. D-fructose-1,6-bisphosphate D-glyceraldehyde-3-phosphate-lyase (glycerone-phosphate-forming) (EC 4.1.2.13), encoded by APH_1258 or MetaCyc_GHPM_1258_MONOMER.
- H(+) + NADH(2-) + 3-phosphonato-D-glyceroyl phosphate(4-) ⇌ D-glyceraldehyde 3-phosphate + NAD(+) + phosphate in the intracellular. D-glyceraldehyde-3-phosphate:NAD+ oxidoreductase (phosphorylating) (EC 1.2.1.12, 1.2.1.13, 1.2.1.59), encoded by APH_1349 or MetaCyc_GHPM_1349_MONOMER.
- glycerone phosphate ⇌ D-glyceraldehyde 3-phosphate in the intracellular. D-glyceraldehyde-3-phosphate aldose-ketose-isomerase (EC 5.3.1.1), encoded by APH_0624 or MetaCyc_GHPM_624_MONOMER.
- H(+) + 3-phosphonato-D-glyceroyl phosphate(4-) + NADPH ⇌ NADP(+) + D-glyceraldehyde 3-phosphate + phosphate in the intracellular. D-glyceraldehyde-3-phosphate:NADP+ oxidoreductase (phosphorylating) (EC 1.2.1.13, 1.2.1.59), encoded by APH_1349.
- H(+) + NADH(2-) + Enzyme N6-(lipoyl)lysine ⇌ dihydrolipoylprotein + NAD(+) in the intracellular. enzyme N6-(dihydrolipoyl)lysine:NAD+ oxidoreductase (EC 1.8.1.4), encoded by APH_0065 or APH_0393 or APH_1070 or APH_0863 or APH_1198 or APH_0082 or APH_1257 or APH_1308.
- dihydrolipoylprotein + acetyl-CoA(4-) ⇌ CoA + [Dihydrolipoyllysine-residue acetyltransferase] S-acetyldihydrolipoyllysine in the intracellular. acetyl-CoA:enzyme N6-(dihydrolipoyl)lysine S-acetyltransferase (EC 2.3.1.12), encoded by APH_1257 or APH_0065 or APH_0082 or APH_0393 or APH_1070 or APH_1308.
- H(+) + [Dihydrolipoyllysine-residue acetyltransferase] S-acetyldihydrolipoyllysine + Thiamine diphosphate ⇌ 2-Hydroxyethyl-ThPP + Enzyme N6-(lipoyl)lysine in the intracellular. R03270 (EC 1.2.4.1), encoded by APH_0082 or APH_1308 or APH_0065 or APH_0393 or APH_1070 or APH_1257.
- H(+) + H(+) + pyruvate + Thiamine diphosphate ⇌ CO(2) + 2-Hydroxyethyl-ThPP in the intracellular. pyruvate:thiamin diphosphate acetaldehydetransferase (decarboxylating) (EC 1.2.4.1, 2.2.1.6, 4.1.1.1), encoded by APH_0082 or APH_1308 or APH_0065 or APH_0393 or APH_1070 or APH_1257 or MetaCyc_GHPM_82_MONOMER or MetaCyc_GHPM_1308_MONOMER.
- H(+) + CO(2) + reduced ferredoxin + acetyl-CoA(4-) ⇌ CoA + oxidized ferredoxin + pyruvate in the intracellular. pyruvate:ferredoxin 2-oxidoreductase (CoA-acetylating) (EC 1.2.7.-, 1.2.7.1), encoded by APH_0065 or APH_0082 or APH_0393 or APH_1070 or APH_1257 or APH_1308.
- pyruvate + ATP ⇌ H(+) + ADP + phosphoenolpyruvate in the intracellular. ATP:pyruvate 2-O-phosphotransferase (EC 2.7.1.40), encoded by APH_1217.
- H2O + phosphoenolpyruvate ⇌ 2-phospho-D-glycerate in the intracellular. 2-phospho-D-glycerate hydro-lyase (phosphoenolpyruvate-forming) (EC 4.2.1.11), encoded by APH_0695 or MetaCyc_GHPM_695_MONOMER.
- 3-phospho-D-glycerate ⇌ 2-phospho-D-glycerate in the intracellular. 2-Phospho-D-glycerate 2,3-phosphomutase (EC 5.4.2.1, 5.4.2.4), encoded by APH_0389 or MetaCyc_GHPM_388_MONOMER.
- CO(2) + ADP + phosphoenolpyruvate ⇌ ATP + oxaloacetate in the intracellular. ATP:oxaloacetate carboxy-lyase (transphosphorylating;phosphoenolpyruvate-forming) (EC 4.1.1.49), no gene assigned.
- H(+) + NADH(2-) + pyruvate ⇌ (S)-lactate + NAD(+) in the intracellular. (S)-Lactate:NAD+ oxidoreductase (EC 1.1.1.27), encoded by MetaCyc_GHPM_629_MONOMER.
- H2O + D-fructofuranose 1,6-bisphosphate(4-) ⇌ beta-D-fructofuranose 6-phosphate(2-) + phosphate in the intracellular. D-Fructose-1,6-bisphosphate 1-phosphohydrolase (EC 3.1.3.11), encoded by APH_0222 or MetaCyc_GHPM_221_MONOMER.
- H(+) + D-fructofuranose 1,6-bisphosphate(4-) + ADP ⇌ ATP + beta-D-fructofuranose 6-phosphate(2-) in the intracellular. ATP:D-fructose-6-phosphate 1-phosphotransferase (EC 2.7.1.11), encoded by APH_0222.
- H(+) + AMP + D-fructofuranose 1,6-bisphosphate(4-) ⇌ ADP + beta-D-fructofuranose 6-phosphate(2-) in the intracellular. ADP:D-fructose-6-phosphate 1-phosphotransferase (EC 2.7.1.146), encoded by APH_0222.
- beta-D-fructofuranose 6-phosphate(2-) ⇌ beta-D-glucose 6-phosphate(2-) in the intracellular. D-glucose-6-phosphate aldose-ketose-isomerase (EC 5.3.1.9), no gene assigned.
- alpha-D-glucose 6-phosphate(2-) ⇌ beta-D-glucose 6-phosphate(2-) in the intracellular. alpha-D-Glucose 6-phosphate ketol-isomerase (EC 5.1.3.15, 5.3.1.9), no gene assigned.
- 3-phosphonato-D-glyceroyl phosphate(4-) + ADP ⇌ 3-phospho-D-glycerate + ATP in the intracellular. ATP:3-phospho-D-glycerate 1-phosphotransferase (EC 2.7.2.3), encoded by APH_1321 or MetaCyc_GHPM_1321_MONOMER.